Fatty acid metabolism - Aeromonas caviae
KEGG pathway acav01212
Organism: Aeromonas caviae (Prokaryotes > Bacteria > other Gammaproteobacteria > Aeromonas)
Derived from the reference map by orthology, which does not show that the pathway is active here.
Only part of this genome's gene assignments is listed here.
Class: Pathway map

Fatty acid biosynthesis, elongation (module M00083, complete in this genome)
1. Acetyl-[acyl-carrier protein] + Malonyl-[acyl-carrier protein] => Acetoacetyl-[acp]. Acetyl-[acyl-carrier protein] + Malonyl-[acyl-carrier protein] <=> Acetoacetyl-[acp] + CO2 + Acyl-carrier protein (R04355, EC 2.3.1.179, 2.3.1.41). Catalysed by 3-oxoacyl-[acyl-carrier-protein] synthase I: VI35_09420; 3-oxoacyl-[acyl-carrier-protein] synthase II: fabF (VI35_09160).
2. Acetoacetyl-[acp] => (3R)-3-Hydroxybutanoyl-[acyl-carrier protein]. (3R)-3-Hydroxybutanoyl-[acyl-carrier protein] + NADP+ <=> Acetoacetyl-[acp] + NADPH + H+ (R04533, EC 1.1.1.100). Catalysed by 3-oxoacyl-[acyl-carrier protein] reductase: fabG (VI35_10805).
3. (3R)-3-Hydroxybutanoyl-[acyl-carrier protein] => But-2-enoyl-[acyl-carrier protein]. (3R)-3-Hydroxybutanoyl-[acyl-carrier protein] <=> But-2-enoyl-[acyl-carrier protein] + H2O (R04428, EC 4.2.1.59). Catalysed by 3-hydroxyacyl-[acyl-carrier protein] dehydratase / trans-2-decenoyl-[acyl-carrier protein] isomerase: VI35_10890; 3-hydroxyacyl-[acyl-carrier-protein] dehydratase: fabZ (VI35_15490).
4. But-2-enoyl-[acyl-carrier protein] => Butyryl-[acp]. Butyryl-[acp] + NAD+ <=> But-2-enoyl-[acyl-carrier protein] + NADH + H+ (R04429, EC 1.3.1.9). Catalysed by enoyl-[acyl-carrier protein] reductase / trans-2-enoyl-CoA reductase (NAD+): VI35_00235.
5. Butyryl-[acp] + Malonyl-[acyl-carrier protein] => 3-Oxohexanoyl-[acp]. Butyryl-[acp] + Malonyl-[acyl-carrier protein] <=> 3-Oxohexanoyl-[acp] + CO2 + Acyl-carrier protein (R04952, EC 2.3.1.179, 2.3.1.41). Catalysed by 3-oxoacyl-[acyl-carrier-protein] synthase I: VI35_09420; 3-oxoacyl-[acyl-carrier-protein] synthase II: fabF.
6. 3-Oxohexanoyl-[acp] => (3R)-3-Hydroxyhexanoyl-[acyl-carrier protein]. (3R)-3-Hydroxyhexanoyl-[acyl-carrier protein] + NADP+ <=> 3-Oxohexanoyl-[acp] + NADPH + H+ (R04953, EC 1.1.1.100). Catalysed by 3-oxoacyl-[acyl-carrier protein] reductase: fabG.
7. (3R)-3-Hydroxyhexanoyl-[acyl-carrier protein] => trans-Hex-2-enoyl-[acp]. (3R)-3-Hydroxyhexanoyl-[acyl-carrier protein] <=> trans-Hex-2-enoyl-[acp] + H2O (R04954, EC 4.2.1.59). Catalysed by 3-hydroxyacyl-[acyl-carrier protein] dehydratase / trans-2-decenoyl-[acyl-carrier protein] isomerase: VI35_10890; 3-hydroxyacyl-[acyl-carrier-protein] dehydratase: fabZ.
8. trans-Hex-2-enoyl-[acp] => Hexanoyl-[acp]. Hexanoyl-[acp] + NAD+ <=> trans-Hex-2-enoyl-[acp] + NADH + H+ (R04955, EC 1.3.1.9). Catalysed by enoyl-[acyl-carrier protein] reductase / trans-2-enoyl-CoA reductase (NAD+): VI35_00235.
9. Hexanoyl-[acp] + Malonyl-[acyl-carrier protein] => 3-Oxooctanoyl-[acp]. Hexanoyl-[acp] + Malonyl-[acyl-carrier protein] <=> 3-Oxooctanoyl-[acp] + CO2 + Acyl-carrier protein (R04957, EC 2.3.1.179, 2.3.1.41). Catalysed by 3-oxoacyl-[acyl-carrier-protein] synthase I: VI35_09420; 3-oxoacyl-[acyl-carrier-protein] synthase II: fabF.
10. 3-Oxooctanoyl-[acp] => (3R)-3-Hydroxyoctanoyl-[acyl-carrier protein]. (3R)-3-Hydroxyoctanoyl-[acyl-carrier protein] + NADP+ <=> 3-Oxooctanoyl-[acp] + NADPH + H+ (R04536, EC 1.1.1.100). Catalysed by 3-oxoacyl-[acyl-carrier protein] reductase: fabG.
11. (3R)-3-Hydroxyoctanoyl-[acyl-carrier protein] => trans-Oct-2-enoyl-[acp]. (3R)-3-Hydroxyoctanoyl-[acyl-carrier protein] <=> trans-Oct-2-enoyl-[acp] + H2O (R04537, EC 4.2.1.59). Catalysed by 3-hydroxyacyl-[acyl-carrier protein] dehydratase / trans-2-decenoyl-[acyl-carrier protein] isomerase: VI35_10890; 3-hydroxyacyl-[acyl-carrier-protein] dehydratase: fabZ.
12. trans-Oct-2-enoyl-[acp] => Octanoyl-[acp]. Octanoyl-[acp] + NAD+ <=> trans-Oct-2-enoyl-[acp] + NADH + H+ (R04958, EC 1.3.1.9). Catalysed by enoyl-[acyl-carrier protein] reductase / trans-2-enoyl-CoA reductase (NAD+): VI35_00235.
13. Octanoyl-[acp] + Malonyl-[acyl-carrier protein] => 3-Oxodecanoyl-[acp]. Octanoyl-[acp] + Malonyl-[acyl-carrier protein] <=> 3-Oxodecanoyl-[acp] + CO2 + Acyl-carrier protein (R04960, EC 2.3.1.179, 2.3.1.41). Catalysed by 3-oxoacyl-[acyl-carrier-protein] synthase I: VI35_09420; 3-oxoacyl-[acyl-carrier-protein] synthase II: fabF.
14. 3-Oxodecanoyl-[acp] => (3R)-3-Hydroxydecanoyl-[acyl-carrier protein]. (3R)-3-Hydroxydecanoyl-[acyl-carrier protein] + NADP+ <=> 3-Oxodecanoyl-[acp] + NADPH (R04534, EC 1.1.1.100). Catalysed by 3-oxoacyl-[acyl-carrier protein] reductase: fabG.
15. (3R)-3-Hydroxydecanoyl-[acyl-carrier protein] => trans-Dec-2-enoyl-[acp]. (3R)-3-Hydroxydecanoyl-[acyl-carrier protein] <=> trans-Dec-2-enoyl-[acp] + H2O (R04535, EC 4.2.1.59). Catalysed by 3-hydroxyacyl-[acyl-carrier protein] dehydratase / trans-2-decenoyl-[acyl-carrier protein] isomerase: VI35_10890; 3-hydroxyacyl-[acyl-carrier-protein] dehydratase: fabZ.
16. trans-Dec-2-enoyl-[acp] => Decanoyl-[acp]. Decanoyl-[acp] + NAD+ <=> trans-Dec-2-enoyl-[acp] + NADH + H+ (R04961, EC 1.3.1.9). Catalysed by enoyl-[acyl-carrier protein] reductase / trans-2-enoyl-CoA reductase (NAD+): VI35_00235.
17. Decanoyl-[acp] + Malonyl-[acyl-carrier protein] => 3-Oxododecanoyl-[acp]. Decanoyl-[acp] + Malonyl-[acyl-carrier protein] <=> 3-Oxododecanoyl-[acp] + CO2 + Acyl-carrier protein (R04963, EC 2.3.1.179, 2.3.1.41). Catalysed by 3-oxoacyl-[acyl-carrier-protein] synthase I: VI35_09420; 3-oxoacyl-[acyl-carrier-protein] synthase II: fabF.
18. 3-Oxododecanoyl-[acp] => (3R)-3-Hydroxydodecanoyl-[acyl-carrier protein]. (3R)-3-Hydroxydodecanoyl-[acyl-carrier protein] + NADP+ <=> 3-Oxododecanoyl-[acp] + NADPH + H+ (R04964, EC 1.1.1.100). Catalysed by 3-oxoacyl-[acyl-carrier protein] reductase: fabG.
19. (3R)-3-Hydroxydodecanoyl-[acyl-carrier protein] => trans-Dodec-2-enoyl-[acp]. (3R)-3-Hydroxydodecanoyl-[acyl-carrier protein] <=> trans-Dodec-2-enoyl-[acp] + H2O (R04965, EC 4.2.1.59). Catalysed by 3-hydroxyacyl-[acyl-carrier protein] dehydratase / trans-2-decenoyl-[acyl-carrier protein] isomerase: VI35_10890; 3-hydroxyacyl-[acyl-carrier-protein] dehydratase: fabZ.
20. trans-Dodec-2-enoyl-[acp] => Dodecanoyl-[acyl-carrier protein]. Dodecanoyl-[acyl-carrier protein] + NAD+ <=> trans-Dodec-2-enoyl-[acp] + NADH + H+ (R04724, EC 1.3.1.9). Catalysed by enoyl-[acyl-carrier protein] reductase / trans-2-enoyl-CoA reductase (NAD+): VI35_00235.
21. Dodecanoyl-[acyl-carrier protein] + Malonyl-[acyl-carrier protein] => 3-Oxotetradecanoyl-[acp]. Dodecanoyl-[acyl-carrier protein] + Malonyl-[acyl-carrier protein] <=> 3-Oxotetradecanoyl-[acp] + CO2 + Acyl-carrier protein (R04726, EC 2.3.1.179, 2.3.1.41). Catalysed by 3-oxoacyl-[acyl-carrier-protein] synthase I: VI35_09420; 3-oxoacyl-[acyl-carrier-protein] synthase II: fabF.
22. 3-Oxotetradecanoyl-[acp] => (3R)-3-Hydroxytetradecanoyl-[acyl-carrier protein]. (3R)-3-Hydroxytetradecanoyl-[acyl-carrier protein] + NADP+ <=> 3-Oxotetradecanoyl-[acp] + NADPH + H+ (R04566, EC 1.1.1.100). Catalysed by 3-oxoacyl-[acyl-carrier protein] reductase: fabG.
23. (3R)-3-Hydroxytetradecanoyl-[acyl-carrier protein] => trans-Tetradec-2-enoyl-[acp]. (3R)-3-Hydroxytetradecanoyl-[acyl-carrier protein] <=> trans-Tetradec-2-enoyl-[acp] + H2O (R04568, EC 4.2.1.59). Catalysed by 3-hydroxyacyl-[acyl-carrier protein] dehydratase / trans-2-decenoyl-[acyl-carrier protein] isomerase: VI35_10890; 3-hydroxyacyl-[acyl-carrier-protein] dehydratase: fabZ.
24. trans-Tetradec-2-enoyl-[acp] => Tetradecanoyl-[acp]. Tetradecanoyl-[acp] + NAD+ <=> trans-Tetradec-2-enoyl-[acp] + NADH + H+ (R04966, EC 1.3.1.9). Catalysed by enoyl-[acyl-carrier protein] reductase / trans-2-enoyl-CoA reductase (NAD+): VI35_00235.
25. Tetradecanoyl-[acp] + Malonyl-[acyl-carrier protein] => 3-Oxohexadecanoyl-[acp]. Tetradecanoyl-[acp] + Malonyl-[acyl-carrier protein] <=> 3-Oxohexadecanoyl-[acp] + CO2 + Acyl-carrier protein (R04968, EC 2.3.1.179, 2.3.1.41). Catalysed by 3-oxoacyl-[acyl-carrier-protein] synthase I: VI35_09420; 3-oxoacyl-[acyl-carrier-protein] synthase II: fabF.
26. 3-Oxohexadecanoyl-[acp] => (3R)-3-Hydroxypalmitoyl-[acyl-carrier protein]. (3R)-3-Hydroxypalmitoyl-[acyl-carrier protein] + NADP+ <=> 3-Oxohexadecanoyl-[acp] + NADPH + H+ (R04543, EC 1.1.1.100). Catalysed by 3-oxoacyl-[acyl-carrier protein] reductase: fabG.
27. (3R)-3-Hydroxypalmitoyl-[acyl-carrier protein] => trans-Hexadec-2-enoyl-[acp]. (3R)-3-Hydroxypalmitoyl-[acyl-carrier protein] <=> trans-Hexadec-2-enoyl-[acp] + H2O (R04544, EC 4.2.1.59). Catalysed by 3-hydroxyacyl-[acyl-carrier protein] dehydratase / trans-2-decenoyl-[acyl-carrier protein] isomerase: VI35_10890; 3-hydroxyacyl-[acyl-carrier-protein] dehydratase: fabZ.
28. trans-Hexadec-2-enoyl-[acp] => Hexadecanoyl-[acp]. Hexadecanoyl-[acp] + NAD+ <=> trans-Hexadec-2-enoyl-[acp] + NADH + H+ (R04969, EC 1.3.1.9). Catalysed by enoyl-[acyl-carrier protein] reductase / trans-2-enoyl-CoA reductase (NAD+): VI35_00235.

beta-Oxidation (module M00087, partly present)
1. Palmitoyl-CoA => trans-Hexadec-2-enoyl-CoA. Palmitoyl-CoA + FAD <=> trans-Hexadec-2-enoyl-CoA + FADH2 (R01279, EC 1.3.3.6, 1.3.99.-). Catalysed by acyl-CoA oxidase: VI35_08295; acyl-CoA dehydrogenase: fadE (VI35_06750), VI35_13935.
2. trans-Hexadec-2-enoyl-CoA <=> (S)-3-Hydroxyhexadecanoyl-CoA. Reaction R04738.
3. (S)-3-Hydroxyhexadecanoyl-CoA <=> 3-Oxopalmitoyl-CoA. Reaction R04737.
4. 3-Oxopalmitoyl-CoA <=> Tetradecanoyl-CoA + Acetyl-CoA. Tetradecanoyl-CoA + Acetyl-CoA <=> CoA + 3-Oxopalmitoyl-CoA (R03991, EC 2.3.1.16). Catalysed by acetyl-CoA acyltransferase: fadI (VI35_10430), VI35_20685.
5. Tetradecanoyl-CoA => trans-Tetradec-2-enoyl-CoA. Tetradecanoyl-CoA + FAD <=> trans-Tetradec-2-enoyl-CoA + FADH2 (R03990, EC 1.3.3.6, 1.3.99.-). Catalysed by acyl-CoA oxidase: VI35_08295; acyl-CoA dehydrogenase: fadE, VI35_13935.
6. trans-Tetradec-2-enoyl-CoA <=> (S)-3-Hydroxytetradecanoyl-CoA. Reaction R04740.
7. (S)-3-Hydroxytetradecanoyl-CoA <=> 3-Oxotetradecanoyl-CoA. Reaction R04739.
8. 3-Oxotetradecanoyl-CoA <=> Lauroyl-CoA + Acetyl-CoA. Lauroyl-CoA + Acetyl-CoA <=> CoA + 3-Oxotetradecanoyl-CoA (R03858, EC 2.3.1.16). Catalysed by acetyl-CoA acyltransferase: fadI, VI35_20685.
9. Lauroyl-CoA => 2-trans-Dodecenoyl-CoA. Lauroyl-CoA + FAD <=> 2-trans-Dodecenoyl-CoA + FADH2 (R03857, EC 1.3.3.6, 1.3.99.-). Catalysed by acyl-CoA oxidase: VI35_08295; acyl-CoA dehydrogenase: fadE, VI35_13935.
10. 2-trans-Dodecenoyl-CoA <=> (S)-3-Hydroxydodecanoyl-CoA. Reaction R04170.
11. (S)-3-Hydroxydodecanoyl-CoA <=> 3-Oxododecanoyl-CoA. Reaction R04741.
12. 3-Oxododecanoyl-CoA <=> Decanoyl-CoA + Acetyl-CoA. Decanoyl-CoA + Acetyl-CoA <=> CoA + 3-Oxododecanoyl-CoA (R04742, EC 2.3.1.16). Catalysed by acetyl-CoA acyltransferase: fadI, VI35_20685.
13. Decanoyl-CoA => trans-Dec-2-enoyl-CoA. Decanoyl-CoA + FAD <=> trans-Dec-2-enoyl-CoA + FADH2 (R04754, EC 1.3.3.6, 1.3.99.-). Catalysed by acyl-CoA oxidase: VI35_08295; acyl-CoA dehydrogenase: fadE, VI35_13935.
14. trans-Dec-2-enoyl-CoA <=> (S)-Hydroxydecanoyl-CoA. Reaction R04744.
15. (S)-Hydroxydecanoyl-CoA <=> 3-Oxodecanoyl-CoA. Reaction R04743.
16. 3-Oxodecanoyl-CoA <=> Octanoyl-CoA + Acetyl-CoA. Octanoyl-CoA + Acetyl-CoA <=> CoA + 3-Oxodecanoyl-CoA (R03778, EC 2.3.1.16). Catalysed by acetyl-CoA acyltransferase: fadI, VI35_20685.
17. Octanoyl-CoA => trans-Oct-2-enoyl-CoA. Octanoyl-CoA + FAD <=> trans-Oct-2-enoyl-CoA + FADH2 (R03777, EC 1.3.3.6, 1.3.99.-). Catalysed by acyl-CoA oxidase: VI35_08295; acyl-CoA dehydrogenase: fadE, VI35_13935.
18. trans-Oct-2-enoyl-CoA <=> (S)-3-Hydroxyoctanoyl-CoA. Reaction R04746.
19. (S)-3-Hydroxyoctanoyl-CoA <=> 3-Oxooctanoyl-CoA. Reaction R04745.
20. 3-Oxooctanoyl-CoA <=> Hexanoyl-CoA + Acetyl-CoA. Hexanoyl-CoA + Acetyl-CoA <=> CoA + 3-Oxooctanoyl-CoA (R04747, EC 2.3.1.16). Catalysed by acetyl-CoA acyltransferase: fadI, VI35_20685.
21. Hexanoyl-CoA => trans-Hex-2-enoyl-CoA. Hexanoyl-CoA + FAD <=> trans-Hex-2-enoyl-CoA + FADH2 (R04751, EC 1.3.3.6, 1.3.99.-). Catalysed by acyl-CoA oxidase: VI35_08295; acyl-CoA dehydrogenase: fadE, VI35_13935.
22. trans-Hex-2-enoyl-CoA <=> (S)-Hydroxyhexanoyl-CoA. Reaction R04749.
23. (S)-Hydroxyhexanoyl-CoA <=> 3-Oxohexanoyl-CoA. Reaction R04748.
24. 3-Oxohexanoyl-CoA <=> Butanoyl-CoA + Acetyl-CoA. Acetyl-CoA + Butanoyl-CoA <=> CoA + 3-Oxohexanoyl-CoA (R01177, EC 2.3.1.16, 2.3.1.9). Catalysed by acetyl-CoA C-acetyltransferase: VI35_10370; acetyl-CoA acyltransferase: fadI, VI35_20685.
25. Butanoyl-CoA <=> Crotonoyl-CoA. Butanoyl-CoA + FAD <=> FADH2 + Crotonoyl-CoA (R01175, EC 1.3.3.6, 1.3.99.-). Catalysed by acyl-CoA oxidase: VI35_08295; acyl-CoA dehydrogenase: fadE, VI35_13935.
26. Crotonoyl-CoA <=> (S)-3-Hydroxybutanoyl-CoA. Reaction R03026.
27. (S)-3-Hydroxybutanoyl-CoA <=> Acetoacetyl-CoA. Reaction R01975.
28. Acetoacetyl-CoA <=> Acetyl-CoA. 2 Acetyl-CoA <=> CoA + Acetoacetyl-CoA (R00238, EC 2.3.1.16, 2.3.1.9). Catalysed by acetyl-CoA C-acetyltransferase: VI35_10370; acetyl-CoA acyltransferase: fadI, VI35_20685.

Fatty acid biosynthesis, initiation (module M00082, partly present)
1. Acetyl-CoA => Malonyl-CoA. ATP + Acetyl-CoA + HCO3- <=> ADP + Orthophosphate + Malonyl-CoA (R00742, EC 6.4.1.2). Catalysed by acetyl-CoA carboxylase, biotin carboxylase subunit: accC (VI35_04690); acetyl-CoA carboxylase carboxyl transferase subunit alpha: VI35_15465; acetyl-CoA carboxylase biotin carboxyl carrier protein: accB (VI35_04695).
2. Malonyl-CoA => Malonyl-[acyl-carrier protein]. Malonyl-CoA + Acyl-carrier protein <=> CoA + Malonyl-[acyl-carrier protein] (R01626, EC 2.3.1.39). Catalysed by [acyl-carrier-protein] S-malonyltransferase: fabD (VI35_10800).
3. From the substrate of step 1: Acetyl-CoA => Acetyl-[acyl-carrier protein]. Reaction R01624.
4. Acetyl-[acyl-carrier protein] + Malonyl-[acyl-carrier protein] => Acetoacetyl-[acp]. Reaction R04355 (VI35_09420, fabF), as in step 1 of module M00083.
- Alternative to steps 3-4: Acetyl-CoA + Malonyl-[acyl-carrier protein] => Acetoacetyl-[acp]. Acetyl-CoA + Malonyl-[acyl-carrier protein] <=> Acetoacetyl-[acp] + CoA + CO2 (R10707, EC 2.3.1.180). Catalysed by 3-oxoacyl-[acyl-carrier-protein] synthase III: VI35_10795.

Further reactions
- (6Z,9Z,12Z,15Z,18Z,21Z)-Tetracosahexaenoyl-CoA => (2E,6Z,9Z,12Z,15Z,18Z,21Z)-Tetracosaheptaenoyl-CoA. (6Z,9Z,12Z,15Z,18Z,21Z)-Tetracosahexaenoyl-CoA + Oxygen <=> (2E,6Z,9Z,12Z,15Z,18Z,21Z)-Tetracosaheptaenoyl-CoA + Hydrogen peroxide (R07934, EC 1.3.3.6). Catalysed by acyl-CoA oxidase: VI35_08295.
- (6Z,9Z,12Z,15Z,18Z)-Tetracosapentaenoyl-CoA => (2E,6Z,9Z,12Z,15Z,18Z)-Tetracosahexaenoyl-CoA. (6Z,9Z,12Z,15Z,18Z)-Tetracosapentaenoyl-CoA + Oxygen <=> (2E,6Z,9Z,12Z,15Z,18Z)-Tetracosahexaenoyl-CoA + Hydrogen peroxide (R07950, EC 1.3.3.6). Catalysed by acyl-CoA oxidase: VI35_08295.
- Hexadecanoic acid => Palmitoyl-CoA. ATP + Hexadecanoic acid + CoA <=> AMP + Palmitoyl-CoA + Diphosphate (R01280, EC 6.2.1.3). Catalysed by long-chain-fatty-acid---CoA ligase: VI35_10590, VI35_17095.
- Hexadecanoyl-[acp] => 3-Oxostearoyl-[acp]. Hexadecanoyl-[acp] + Malonyl-[acyl-carrier protein] <=> 3-Oxostearoyl-[acp] + Acyl-carrier protein + CO2 (R07762, EC 2.3.1.179, 2.3.1.41). Catalysed by 3-oxoacyl-[acyl-carrier-protein] synthase I: VI35_09420; 3-oxoacyl-[acyl-carrier-protein] synthase II: fabF.
- 3-Oxostearoyl-[acp] => (3R)-3-Hydroxyoctadecanoyl-[acyl-carrier protein]. 3-Oxostearoyl-[acp] + NADPH + H+ <=> (3R)-3-Hydroxyoctadecanoyl-[acyl-carrier protein] + NADP+ (R07763, EC 1.1.1.100). Catalysed by 3-oxoacyl-[acyl-carrier protein] reductase: fabG.
- (3R)-3-Hydroxyoctadecanoyl-[acyl-carrier protein] => (2E)-Octadecenoyl-[acp]. (3R)-3-Hydroxyoctadecanoyl-[acyl-carrier protein] <=> (2E)-Octadecenoyl-[acp] + H2O (R07764, EC 2.3.1.-, 4.2.1.-). Catalysed by 3-hydroxyacyl-[acyl-carrier-protein] dehydratase: fabZ.
- Links Stearoyl-CoA and Oleoyl-CoA. Stearoyl-CoA + 2 Ferrocytochrome b5 + Oxygen + 2 H+ <=> Oleoyl-CoA + 2 Ferricytochrome b5 + 2 H2O (R02222, EC 1.14.19.1). Catalysed by stearoyl-CoA desaturase (Delta-9 desaturase): VI35_19590.

Modules complete in this genome
- beta-Oxidation, acyl-CoA synthesis (M00086)
- Fatty acid biosynthesis, elongation (M00083)
